Cell Envelope Biosynthesis in Staphylococcus aureus subsp. aureus N315
Subsystem of Result_S_aureus_iSB619 (ankueken/SCC), a genome-scale metabolic model of Staphylococcus aureus subsp. aureus N315. It holds 9 reactions and 4 genes.

reaction | equation | compartment | EC | gene rule | PMID
MACPD: Malonyl-ACP decarboxylase | H+ + Malonyl-[acyl-carrier protein] → Acetyl-ACP + CO2 | cytosol | 2.3.1, 4.1.1.87 | SA0843 | -
ACOATA_rev: Acetyl-CoA ACP transacylase | Acetyl-ACP + CoA → acyl carrier protein + Acetyl-CoA | cytosol | 2.3.1.38 | SA0842 | -
ACOATA: Acetyl-CoA ACP transacylase | acyl carrier protein + Acetyl-CoA → Acetyl-ACP + CoA | cytosol | 2.3.1.38 | SA0842 | -
PAPA_SA: Phosphatidate phosphatase | H2O + 0.02 phosphatidate (Saureus) → 0.02 1,2-Daicylglycerol (Saureus) + Phosphate | cytosol | 3.1.3.4 | - | -
UAPGR: UDP-N-acetylenolpyruvoylglucosamine reductase | H+ + NADPH + UDP-N-acetyl-3-O-(1-carboxyvinyl)-D-glucosamine → NADP+ + UDP-N-acetylmuramate | cytosol | 1.1.1.158 | SA0693 | -
DAPE: diaminopimelate epimerase | LL-2,6-Diaminoheptanedioate → meso-2,6-Diaminoheptanedioate | cytosol | 5.1.1.7 | - | -
DAPE_rev: diaminopimelate epimerase | meso-2,6-Diaminoheptanedioate → LL-2,6-Diaminoheptanedioate | cytosol | 5.1.1.7 | - | -
PGAMT: phosphoglucosamine mutase | D-Glucosamine 1-phosphate → D-Glucosamine 6-phosphate | cytosol | 5.4.2.10 | SA1965 | -
PGAMT_rev: phosphoglucosamine mutase | D-Glucosamine 6-phosphate → D-Glucosamine 1-phosphate | cytosol | 5.4.2.10 | SA1965 | -

Genes: SA0842, SA0843, SA1965, SA0693